AGORA2 Bacillus cereus VDM053: O-glycan degradation
Organism: Bacillus cereus VDM053
5 reactions and 3 genes.

- CMP-N-acetyl-beta-neuraminate(2-) + ganglioside GM1 <-> CMP + GD1b + H+ in the cytosol. GD1b synthase, encoded by IKQ_RS22190.
- N-Acetyl-D-galactosaminyl-1,4-beta-N-acetylneuraminyl-2,3-alpha-D- galactosyl-1,4-beta-D-glucosylceramide + CMP-N-acetyl-beta-neuraminate(2-) <-> CMP + GD2 + H+ in the cytosol. GD2 synthase, encoded by IKQ_RS22190.
- CMP-N-acetyl-beta-neuraminate(2-) + GT1a <-> CMP + GQ1 + H+ in the cytosol. GQ1 synthase, encoded by IKQ_RS22190.
- CMP-N-acetyl-beta-neuraminate(2-) + N-acetylneuraminosyl-D-galactosyl-N-acetyl-D-galactosaminyl-(N-acetylneuraminosyl)-D-galactosyl-D-glucosylceramide dianion <-> CMP + GT1b + H+ in the cytosol. GT1b synthase, encoded by IKQ_RS22190.
- GT1b + H2O -> N-acetylneuraminate + GD1b in the cytosol. Sialidase, Cytosol (Neu2), encoded by IKQ_RS16280 or IKQ_RS15985.

Genes: IKQ_RS22190, IKQ_RS16280, IKQ_RS15985